Glycerophospholipid metabolism in Prevotella intermedia ATCC 25611 DSM 20706
Subsystem of EMBL GEMs Prevotella intermedia ATCC 25611 DSM 20706, a genome-scale metabolic model of Prevotella intermedia ATCC 25611 DSM 20706. It holds 88 reactions and 8 genes.
The model file names no subsystems; reactions are grouped by the subsystem or pathway that their identifiers have in BiGG, VMH, KEGG or MetaCyc, so a group may be only a fragment of its pathway.

- 2-Acyl-sn-glycero-3-phosphoethanolamine (n-C16:0) + ATP + Hexadecanoate (n-C16:0) → AMP + Phosphatidylethanolamine (dihexadecanoyl, n-C16:0) + Diphosphate in the cytosol. 2-acyl-glycerophospho-ethanolamine acyltransferase (n-C16:0) (EC 2.3.1.40), encoded by BWX39_RS07075.
- 2-Acyl-sn-glycero-3-phosphoglycerol (n-C16:0) + ATP + Hexadecanoate (n-C16:0) → AMP + Phosphatidylglycerol (dihexadecanoyl, n-C16:0) + Diphosphate in the cytosol. 2-acyl-glycerophospho-glycerol acyltransferase (n-C16:0), encoded by BWX39_RS07075.
- H+ + Cis-octadec-11-enoyl-[acyl-carrier protein] (n-C18:1) + Phosphate → Acyl carrier protein + Octadecanoyl-phosphate (n-C18:1) in the cytosol. Acyl-(acyl carrier protein):phosphate acyltransferase (C18:1), no gene assigned.
- H2O + Octadecanoyl-phosphate (n-C18:1) → 2 H+ + Octadecenoate (n-C18:1) + Phosphate in the cytosol. Acylphosphatase (C18:1), no gene assigned.
- 2-Acyl-sn-glycero-3-phosphoglycerol (n-C18:1) + ATP + Octadecenoate (n-C18:1) → AMP + Phosphatidylglycerol (dioctadec-11-enoyl, n-C18:1) + Diphosphate in the cytosol. 2-acyl-glycerophospho-glycerol acyltransferase (n-C18:1), encoded by BWX39_RS07075.
- 1,2-Diacyl-sn-glycerol (didodecanoyl, n-C12:0) + ATP → ADP + H+ + 1,2-didodecanoyl-sn-glycerol 3-phosphate in the cytosol. Diacylglycerol kinase (n-C12:0), encoded by BWX39_RS06170.
- CTP + H+ + 1,2-didodecanoyl-sn-glycerol 3-phosphate → CDP-1,2-didodecanoylglycerol + Diphosphate in the cytosol. CDP-diacylglycerol synthetase (n-C12:0) (EC 2.7.7.41), encoded by BWX39_RS03345 or BWX39_RS10250.
- CDP-1,2-didodecanoylglycerol + L-Serine → CMP + H+ + Phosphatidylserine (didodecanoyl, n-C12:0) in the cytosol. Phosphatidylserine syntase (n-C12:0) (EC 2.7.8.8), encoded by pssA.
- H+ + Phosphatidylserine (didodecanoyl, n-C12:0) → CO2 + Phosphatidylethanolamine (didodecanoyl, n-C12:0) in the cytosol. Phosphatidylserine decarboxylase (n-C12:0) (EC 4.1.1.65), encoded by BWX39_RS03740.
- 1,2-Diacyl-sn-glycerol (ditetradecanoyl, n-C14:0) + ATP → ADP + H+ + 1,2-ditetradecanoyl-sn-glycerol 3-phosphate in the cytosol. Diacylglycerol kinase (n-C14:0), encoded by BWX39_RS06170.
- CTP + H+ + 1,2-ditetradecanoyl-sn-glycerol 3-phosphate → CDP-1,2-ditetradecanoylglycerol + Diphosphate in the cytosol. CDP-diacylglycerol synthetase (n-C14:0) (EC 2.7.7.41), encoded by BWX39_RS03345 or BWX39_RS10250.
- CDP-1,2-ditetradecanoylglycerol + L-Serine → CMP + H+ + Phosphatidylserine (ditetradecanoyl, n-C14:0) in the cytosol. Phosphatidylserine syntase (n-C14:0), encoded by pssA.
- H+ + Phosphatidylserine (ditetradecanoyl, n-C14:0) → CO2 + Phosphatidylethanolamine (ditetradecanoyl, n-C14:0) in the cytosol. Phosphatidylserine decarboxylase (n-C14:0), encoded by BWX39_RS03740.
- 1,2-Diacyl-sn-glycerol (ditetradec-7-enoyl, n-C14:1) + ATP → ADP + H+ + 1,2-ditetradec-7-enoyl-sn-glycerol 3-phosphate in the cytosol. Diacylglycerol kinase (n-C14:1), encoded by BWX39_RS06170.
- CTP + H+ + 1,2-ditetradec-7-enoyl-sn-glycerol 3-phosphate → CDP-1,2-ditetradec-7-enoylglycerol + Diphosphate in the cytosol. CDP-diacylglycerol synthetase (n-C14:1) (EC 2.7.7.41), encoded by BWX39_RS03345.
- CDP-1,2-ditetradec-7-enoylglycerol + L-Serine → CMP + H+ + Phosphatidylserine (ditetradec-7-enoyl, n-C14:1) in the cytosol. Phosphatidylserine syntase (n-C14:1), encoded by pssA.
- H+ + Phosphatidylserine (ditetradec-7-enoyl, n-C14:1) → CO2 + Phosphatidylethanolamine (ditetradec-7-enoyl, n-C14:1) in the cytosol. Phosphatidylserine decarboxylase (n-C14:1), encoded by BWX39_RS03740.
- 1,2-Diacyl-sn-glycerol (dihexadecanoyl, n-C16:0) + ATP → ADP + H+ + 1,2-dihexadecanoyl-sn-glycerol 3-phosphate in the cytosol. Diacylglycerol kinase (n-C16:0) (EC 2.7.1.107), encoded by BWX39_RS06170.
- CTP + H+ + 1,2-dihexadecanoyl-sn-glycerol 3-phosphate → CDP-1,2-dihexadecanoylglycerol + Diphosphate in the cytosol. CDP-diacylglycerol synthetase (n-C16:0) (EC 2.7.7.41), encoded by BWX39_RS03345 or BWX39_RS10250.
- CDP-1,2-dihexadecanoylglycerol + L-Serine → CMP + H+ + Phosphatidylserine (dihexadecanoyl, n-C16:0) in the cytosol. Phosphatidylserine syntase (n-C16:0) (EC 2.7.8.8), encoded by pssA.
- H+ + Phosphatidylserine (dihexadecanoyl, n-C16:0) → CO2 + Phosphatidylethanolamine (dihexadecanoyl, n-C16:0) in the cytosol. Phosphatidylserine decarboxylase (n-C16:0) (EC 4.1.1.65), encoded by BWX39_RS03740.
- 1,2-Diacyl-sn-glycerol (dihexadec-9-enoyl, n-C16:1) + ATP → ADP + H+ + 1,2-dihexadec-9-enoyl-sn-glycerol 3-phosphate in the cytosol. Diacylglycerol kinase (n-C16:1), encoded by BWX39_RS06170.
- CTP + H+ + 1,2-dihexadec-9-enoyl-sn-glycerol 3-phosphate → CDP-1,2-dihexadec-9-enoylglycerol + Diphosphate in the cytosol. CDP-diacylglycerol synthetase (n-C16:1) (EC 2.7.7.41), encoded by BWX39_RS03345 or BWX39_RS10250.
- CDP-1,2-dihexadec-9-enoylglycerol + L-Serine → CMP + H+ + Phosphatidylserine (dihexadec-9-enoyl, n-C16:1) in the cytosol. Phosphatidylserine syntase (n-C16:1) (EC 2.7.8.8), encoded by pssA.
- H+ + Phosphatidylserine (dihexadec-9-enoyl, n-C16:1) → CO2 + Phosphatidylethanolamine (dihexadec-9enoyl, n-C16:1) in the cytosol. Phosphatidylserine decarboxylase (n-C16:1) (EC 4.1.1.65), encoded by BWX39_RS03740.
- 1,2-Diacyl-sn-glycerol (dioctadecanoyl, n-C18:0) + ATP → ADP + H+ + 1,2-dioctadecanoyl-sn-glycerol 3-phosphate in the cytosol. Diacylglycerol kinase (n-C18:0), encoded by BWX39_RS06170.
- CTP + H+ + 1,2-dioctadecanoyl-sn-glycerol 3-phosphate → CDP-1,2-dioctadecanoylglycerol + Diphosphate in the cytosol. CDP-diacylglycerol synthetase (n-C18:0) (EC 2.7.7.41), encoded by BWX39_RS03345 or BWX39_RS10250.
- CDP-1,2-dioctadecanoylglycerol + L-Serine → CMP + H+ + Phosphatidylserine (dioctadecanoyl, n-C18:0) in the cytosol. Phosphatidylserine syntase (n-C18:0) (EC 2.7.8.8), encoded by pssA.
- H+ + Phosphatidylserine (dioctadecanoyl, n-C18:0) → CO2 + Phosphatidylethanolamine (dioctadecanoyl, n-C18:0) in the cytosol. Phosphatidylserine decarboxylase (n-C18:0) (EC 4.1.1.65), encoded by BWX39_RS03740.
- 1,2-Diacyl-sn-glycerol (dioctadec-11-enoyl, n-C18:1) + ATP → ADP + H+ + 1,2-dioctadec-11-enoyl-sn-glycerol 3-phosphate in the cytosol. Diacylglycerol kinase (n-C18:1), encoded by BWX39_RS06170.
- CTP + H+ + 1,2-dioctadec-11-enoyl-sn-glycerol 3-phosphate → CDP-1,2-dioctadec-11-enoylglycerol + Diphosphate in the cytosol. CDP-diacylglycerol synthetase (n-C18:1) (EC 2.7.7.41), encoded by BWX39_RS03345 or BWX39_RS10250.
- CDP-1,2-dioctadec-11-enoylglycerol + L-Serine → CMP + H+ + Phosphatidylserine (dioctadec-11-enoyl, n-C18:1) in the cytosol. Phosphatidylserine syntase (n-C18:1) (EC 2.7.8.8), encoded by pssA.
- H+ + Phosphatidylserine (dioctadec-11-enoyl, n-C18:1) → CO2 + Phosphatidylethanolamine (dioctadec-11-enoyl, n-C18:1) in the cytosol. Phosphatidylserine decarboxylase (n-C18:1) (EC 4.1.1.65), encoded by BWX39_RS03740.
- 2-hexadec-9-enoyl-sn-glycerol 3-phosphate + H2O → Glycerol 3-phosphate + 2 H+ + Hexadecenoate (n-C16:1) in the cytosol. Lysophospholipase L2 (2-acylglycerophosphotidate, n-C16:1), no gene assigned.
- Dodecanoyl-ACP (n-C12:0ACP) + Glycerol 3-phosphate → 1-dodecanoyl-sn-glycerol 3-phosphate + Acyl carrier protein in the cytosol. Glycerol-3-phosphate acyltransferase (C12:0) (EC 2.3.1.15), no gene assigned.
- 1-dodecanoyl-sn-glycerol 3-phosphate + Dodecanoyl-ACP (n-C12:0ACP) → Acyl carrier protein + 1,2-didodecanoyl-sn-glycerol 3-phosphate in the cytosol. 1-tetradecanoyl-sn-glycerol 3-phosphate O-acyltransferase (n-C12:0) (EC 2.3.1.51), encoded by BWX39_RS09225.
- Glycerol 3-phosphate + Myristoyl-ACP (n-C14:0ACP) → 1-tetradecanoyl-sn-glycerol 3-phosphate + Acyl carrier protein in the cytosol. Glycerol-3-phosphate acyltransferase (C14:0) (EC 2.3.1.15), no gene assigned.
- 1-tetradecanoyl-sn-glycerol 3-phosphate + Myristoyl-ACP (n-C14:0ACP) → Acyl carrier protein + 1,2-ditetradecanoyl-sn-glycerol 3-phosphate in the cytosol. 1-tetradecanoyl-sn-glycerol 3-phosphate O-acyltransferase (n-C14:0) (EC 2.3.1.51), encoded by BWX39_RS09225.
- Glycerol 3-phosphate + Cis-tetradec-7-enoyl-[acyl-carrier protein] (n-C14:1) → 1-tetradec-7-enoyl-sn-glycerol 3-phosphate + Acyl carrier protein in the cytosol. Glycerol-3-phosphate acyltransferase (C14:1) (EC 2.3.1.15), no gene assigned.
- 1-tetradec-7-enoyl-sn-glycerol 3-phosphate + Cis-tetradec-7-enoyl-[acyl-carrier protein] (n-C14:1) → Acyl carrier protein + 1,2-ditetradec-7-enoyl-sn-glycerol 3-phosphate in the cytosol. 1-tetradec-7-enoyl-sn-glycerol 3-phosphate O-acyltransferase (n-C14:1) (EC 2.3.1.51), encoded by BWX39_RS09225.
- Glycerol 3-phosphate + Palmitoyl-ACP (n-C16:0ACP) → 1-hexadecanoyl-sn-glycerol 3-phosphate + Acyl carrier protein in the cytosol. Glycerol-3-phosphate acyltransferase (C16:0) (EC 2.3.1.15), no gene assigned.
- 1-hexadecanoyl-sn-glycerol 3-phosphate + Palmitoyl-ACP (n-C16:0ACP) → Acyl carrier protein + 1,2-dihexadecanoyl-sn-glycerol 3-phosphate in the cytosol. 1-hexadecanoyl-sn-glycerol 3-phosphate O-acyltransferase (n-C16:0) (EC 2.3.1.51), encoded by BWX39_RS09225.
- Glycerol 3-phosphate + Cis-hexadec-9-enoyl-[acyl-carrier protein] (n-C16:1) → 1-hexadec-9-enoyl-sn-glycerol 3-phosphate + Acyl carrier protein in the cytosol. Glycerol-3-phosphate acyltransferase (C16:1) (EC 2.3.1.15), no gene assigned.
- 1-hexadec-9-enoyl-sn-glycerol 3-phosphate + Cis-hexadec-9-enoyl-[acyl-carrier protein] (n-C16:1) → Acyl carrier protein + 1,2-dihexadec-9-enoyl-sn-glycerol 3-phosphate in the cytosol. 1-hexadec-7-enoyl-sn-glycerol 3-phosphate O-acyltransferase (n-C16:1) (EC 2.3.1.51), encoded by BWX39_RS09225.
- Glycerol 3-phosphate + Octadecanoyl-ACP (n-C18:0ACP) → 1-octadecanoyl-sn-glycerol 3-phosphate + Acyl carrier protein in the cytosol. Glycerol-3-phosphate acyltransferase (C18:0) (EC 2.3.1.15), no gene assigned.
- 1-octadecanoyl-sn-glycerol 3-phosphate + Octadecanoyl-ACP (n-C18:0ACP) → Acyl carrier protein + 1,2-dioctadecanoyl-sn-glycerol 3-phosphate in the cytosol. 1-octadecanoyl-sn-glycerol 3-phosphate O-acyltransferase (n-C18:0) (EC 2.3.1.51), encoded by BWX39_RS09225.
- Glycerol 3-phosphate + Cis-octadec-11-enoyl-[acyl-carrier protein] (n-C18:1) → 1-octadec-11-enoyl-sn-glycerol 3-phosphate + Acyl carrier protein in the cytosol. Glycerol-3-phosphate acyltransferase (C18:1) (EC 2.3.1.15), no gene assigned.
- 1-octadec-11-enoyl-sn-glycerol 3-phosphate + Cis-octadec-11-enoyl-[acyl-carrier protein] (n-C18:1) → Acyl carrier protein + 1,2-dioctadec-11-enoyl-sn-glycerol 3-phosphate in the cytosol. 1-octadec-7-enoyl-sn-glycerol 3-phosphate O-acyltransferase (n-C18:1) (EC 2.3.1.51), encoded by BWX39_RS09225.
- Glycerol 3-phosphate + NAD+ ⇌ Dihydroxyacetone phosphate + H+ + NADH in the cytosol. Glycerol-3-phosphate dehydrogenase (NAD) (EC 1.1.1.94), encoded by BWX39_RS07710.
- 2-Acyl-sn-glycero-3-phosphoglycerol (n-C16:1) + ATP + Hexadecenoate (n-C16:1) → AMP + Phosphatidylglycerol (dihexadec-9-enoyl, n-C16:1) + Diphosphate in the cytosol. 2-acyl-glycerophospho-glycerol acyltransferase (n-C16:1), encoded by BWX39_RS07075.
- 2-octadecanoyl-sn-glycerol 3-phosphate + H2O → Glycerol 3-phosphate + 2 H+ + Octadecanoate (n-C18:0) in the cytosol. Lysophospholipase L2 (2-acylglycerophosphotidate, n-C18:0) (EC 3.1.1.5), no gene assigned.
- 2-Acyl-sn-glycero-3-phosphoethanolamine (n-C18:0) + ATP + Octadecanoate (n-C18:0) → AMP + Phosphatidylethanolamine (dioctadecanoyl, n-C18:0) + Diphosphate in the cytosol. 2-acyl-glycerophospho-ethanolamine acyltransferase (n-C18:0) (EC 2.3.1.40), encoded by BWX39_RS07075.
- 2-Acyl-sn-glycero-3-phosphoglycerol (n-C18:0) + ATP + Octadecanoate (n-C18:0) → AMP + Phosphatidylglycerol (dioctadecanoyl, n-C18:0) + Diphosphate in the cytosol. 2-acyl-glycerophospho-glycerol acyltransferase (n-C18:0), encoded by BWX39_RS07075.
- 2-octadec-11-enoyl-sn-glycerol 3-phosphate + H2O → Glycerol 3-phosphate + 2 H+ + Octadecenoate (n-C18:1) in the cytosol. Lysophospholipase L2 (2-acylglycerophosphotidate, n-C18:1), no gene assigned.
- 2-Acyl-sn-glycero-3-phosphoethanolamine (n-C12:0) + H2O → Dodecanoate (n-C12:0) + Sn-Glycero-3-phosphoethanolamine + H+ in the cytosol. Lysophospholipase L2 (2-acylglycerophosphoethanolamine, n-C12:0), no gene assigned.
- 2-Acyl-sn-glycero-3-phosphoethanolamine (n-C12:0) + ATP + Dodecanoate (n-C12:0) → AMP + Phosphatidylethanolamine (didodecanoyl, n-C12:0) + Diphosphate in the cytosol. 2-acyl-glycerophospho-ethanolamine acyltransferase (n-C12:0), encoded by BWX39_RS07075.
- 2-Acyl-sn-glycero-3-phosphoglycerol (n-C12:0) + ATP + Dodecanoate (n-C12:0) → AMP + Phosphatidylglycerol (didodecanoyl, n-C12:0) + Diphosphate in the cytosol. 2-acyl-glycerophospho-glycerol acyltransferase (n-C12:0), encoded by BWX39_RS07075.
- Sn-Glycero-3-phosphoethanolamine + H2O → Ethanolamine + Glycerol 3-phosphate + H+ in the cytosol. Glycerophosphodiester phosphodiesterase (Glycerophosphoethanolamine) (EC 3.1.4.46), no gene assigned.
- 2-Acyl-sn-glycero-3-phosphoethanolamine (n-C14:0) + H2O → Sn-Glycero-3-phosphoethanolamine + H+ + Tetradecanoate (n-C14:0) in the cytosol. Lysophospholipase L2 (2-acylglycerophosphoethanolamine, n-C14:0), no gene assigned.
- 2-Acyl-sn-glycero-3-phosphoethanolamine (n-C14:0) + ATP + Tetradecanoate (n-C14:0) → AMP + Phosphatidylethanolamine (ditetradecanoyl, n-C14:0) + Diphosphate in the cytosol. 2-acyl-glycerophospho-ethanolamine acyltransferase (n-C14:0), encoded by BWX39_RS07075.
- 2-Acyl-sn-glycero-3-phosphoglycerol (n-C14:0) + ATP + Tetradecanoate (n-C14:0) → AMP + Phosphatidylglycerol (ditetradecanoyl, n-C14:0) + Diphosphate in the cytosol. 2-acyl-glycerophospho-glycerol acyltransferase (n-C14:0), encoded by BWX39_RS07075.
- 2-Acyl-sn-glycero-3-phosphoethanolamine (n-C14:1) + H2O → Sn-Glycero-3-phosphoethanolamine + H+ + Tetradecenoate (n-C14:1) in the cytosol. Lysophospholipase L2 (2-acylglycerophosphoethanolamine, n-C14:1), no gene assigned.
- 2-Acyl-sn-glycero-3-phosphoethanolamine (n-C14:1) + ATP + Tetradecenoate (n-C14:1) → AMP + Phosphatidylethanolamine (ditetradec-7-enoyl, n-C14:1) + Diphosphate in the cytosol. 2-acyl-glycerophospho-ethanolamine acyltransferase (n-C14:1), encoded by BWX39_RS07075.
- 2-Acyl-sn-glycero-3-phosphoglycerol (n-C14:1) + ATP + Tetradecenoate (n-C14:1) → AMP + Phosphatidylglycerol (ditetradec-7-enoyl, n-C14:1) + Diphosphate in the cytosol. 2-acyl-glycerophospho-glycerol acyltransferase (n-C14:1), encoded by BWX39_RS07075.
- H2O + 1,2-didodecanoyl-sn-glycerol 3-phosphate → 1,2-Diacyl-sn-glycerol (didodecanoyl, n-C12:0) + Phosphate in the periplasm. Phosphatidate phosphatase (periplasmic, n-C12:0), no gene assigned.
- H2O + 1,2-ditetradecanoyl-sn-glycerol 3-phosphate → 1,2-Diacyl-sn-glycerol (ditetradecanoyl, n-C14:0) + Phosphate in the periplasm. Phosphatidate phosphatase (periplasmic, n-C14:0), no gene assigned.
- H2O + 1,2-ditetradec-7-enoyl-sn-glycerol 3-phosphate → 1,2-Diacyl-sn-glycerol (ditetradec-7-enoyl, n-C14:1) + Phosphate in the periplasm. Phosphatidate phosphatase (periplasmic, n-C14:1), no gene assigned.
- H2O + 1,2-dihexadecanoyl-sn-glycerol 3-phosphate → 1,2-Diacyl-sn-glycerol (dihexadecanoyl, n-C16:0) + Phosphate in the periplasm. Phosphatidate phosphatase (periplasmic, n-C16:0) (EC 3.1.3.4), no gene assigned.
- H2O + 1,2-dioctadecanoyl-sn-glycerol 3-phosphate → 1,2-Diacyl-sn-glycerol (dioctadecanoyl, n-C18:0) + Phosphate in the periplasm. Phosphatidate phosphatase (periplasmic, n-C18:0), no gene assigned.
- H2O + 1,2-dioctadec-11-enoyl-sn-glycerol 3-phosphate → 1,2-Diacyl-sn-glycerol (dioctadec-11-enoyl, n-C18:1) + Phosphate in the periplasm. Phosphatidate phosphatase (periplasmic, n-C18:1), no gene assigned.
- H2O + 1,2-dihexadec-9-enoyl-sn-glycerol 3-phosphate → 2-hexadec-9-enoyl-sn-glycerol 3-phosphate + Hexadecenoate (n-C16:1) in the periplasm. Phospholipase A1 (phosphatidate, n-C16:1) (periplasm), no gene assigned.
- H2O + 1,2-dioctadecanoyl-sn-glycerol 3-phosphate → 2-octadecanoyl-sn-glycerol 3-phosphate + Octadecanoate (n-C18:0) in the periplasm. Phospholipase A1 (phosphatidate, n-C18:0) (periplasm) (EC 3.1.1.32), no gene assigned.
- H2O + 1,2-dioctadec-11-enoyl-sn-glycerol 3-phosphate → 2-octadec-11-enoyl-sn-glycerol 3-phosphate + Octadecenoate (n-C18:1) in the periplasm. Phospholipase A1 (phosphatidate, n-C18:1) (periplasm), no gene assigned.
- H2O + Phosphatidylethanolamine (didodecanoyl, n-C12:0) → 2-Acyl-sn-glycero-3-phosphoethanolamine (n-C12:0) + Dodecanoate (n-C12:0) + H+ in the periplasm. Phospholipase A1 (phosphatidylethanolamine, n-C12:0) (periplasm), no gene assigned.
- H2O + Phosphatidylethanolamine (ditetradecanoyl, n-C14:0) → 2-Acyl-sn-glycero-3-phosphoethanolamine (n-C14:0) + H+ + Tetradecanoate (n-C14:0) in the periplasm. Phospholipase A1 (phosphatidylethanolamine, n-C14:0) (periplasm), no gene assigned.
- H2O + Phosphatidylethanolamine (ditetradec-7-enoyl, n-C14:1) → 2-Acyl-sn-glycero-3-phosphoethanolamine (n-C14:1) + H+ + Tetradecenoate (n-C14:1) in the periplasm. Phospholipase A1 (phosphatidylethanolamine, n-C14:1) (periplasm), no gene assigned.
- H2O + Phosphatidylglycerol (didodecanoyl, n-C12:0) → 2-Acyl-sn-glycero-3-phosphoglycerol (n-C12:0) + Dodecanoate (n-C12:0) + H+ in the periplasm. Phospholipase A1 (phosphatidylglycerol, n-C12:0) (periplasm), no gene assigned.
- H2O + Phosphatidylglycerol (ditetradecanoyl, n-C14:0) → 2-Acyl-sn-glycero-3-phosphoglycerol (n-C14:0) + H+ + Tetradecanoate (n-C14:0) in the periplasm. Phospholipase A1 (phosphatidylglycerol, n-C14:0) (periplasm), no gene assigned.
- H2O + Phosphatidylglycerol (ditetradec-7-enoyl, n-C14:1) → 2-Acyl-sn-glycero-3-phosphoglycerol (n-C14:1) + H+ + Tetradecenoate (n-C14:1) in the periplasm. Phospholipase A1 (phosphatidylglycerol, n-C14:1) (periplasm), no gene assigned.
- H2O + Phosphatidylglycerol (dihexadecanoyl, n-C16:0) → 2-Acyl-sn-glycero-3-phosphoglycerol (n-C16:0) + H+ + Hexadecanoate (n-C16:0) in the periplasm. Phospholipase A1 (phosphatidylglycerol, n-C16:0) (periplasm), no gene assigned.
- H2O + Phosphatidylglycerol (dihexadec-9-enoyl, n-C16:1) → 2-Acyl-sn-glycero-3-phosphoglycerol (n-C16:1) + H+ + Hexadecenoate (n-C16:1) in the periplasm. Phospholipase A1 (phosphatidylglycerol, n-C16:1) (periplasm), no gene assigned.
- H2O + Phosphatidylglycerol (dioctadecanoyl, n-C18:0) → 2-Acyl-sn-glycero-3-phosphoglycerol (n-C18:0) + H+ + Octadecanoate (n-C18:0) in the periplasm. Phospholipase A1 (phosphatidylglycerol, n-C18:0) (periplasm), no gene assigned.
- H2O + Phosphatidylglycerol (dioctadec-11-enoyl, n-C18:1) → 2-Acyl-sn-glycero-3-phosphoglycerol (n-C18:1) + H+ + Octadecenoate (n-C18:1) in the periplasm. Phospholipase A1 (phosphatidylglycerol, n-C18:1) (periplasm), no gene assigned.
- H2O + Phosphatidylethanolamine (dihexadecanoyl, n-C16:0) → 1-Acyl-sn-glycero-3-phosphoethanolamine (n-C16:0) + H+ + Hexadecanoate (n-C16:0) in the periplasm. Phospholipase A2 (phosphatidylethanolamine, n-C16:0) (periplasm), no gene assigned.
- 1-Acyl-sn-glycero-3-phosphoethanolamine (n-C16:0) + H2O → Sn-Glycero-3-phosphoethanolamine + H+ + Hexadecanoate (n-C16:0) in the periplasm. Lysophospholipase L1 (2-acylglycerophosphoethanolamine, n-C16:0) (periplasm), no gene assigned.
- H2O + Phosphatidylethanolamine (dioctadecanoyl, n-C18:0) → 1-Acyl-sn-glycero-3-phosphoethanolamine (n-C18:0) + H+ + Octadecanoate (n-C18:0) in the periplasm. Phospholipase A2 (phosphatidylethanolamine, n-C18:0) (periplasm), no gene assigned.
- 1-Acyl-sn-glycero-3-phosphoethanolamine (n-C18:0) + H2O → Sn-Glycero-3-phosphoethanolamine + H+ + Octadecanoate (n-C18:0) in the periplasm. Lysophospholipase L1 (2-acylglycerophosphoethanolamine, n-C18:0) (periplasm), no gene assigned.
- 5 H+ + 3 NADH + Sulfite → 3 H2O + Hydrogen sulfide + 3 NAD+ in the cytosol. Sulfite reductase, no gene assigned.